One subsystem of Path2Models BMID000000140540, a genome-scale metabolic model of Alkalilimnicola ehrlichei (strain MLHE-1): 1 reaction and 2 genes.
The model assigns no subsystems; reactions are grouped by the KEGG pathway of their KEGG reaction, so a group may be only a fragment of its pathway. Arrows are two-way because the pipeline did not curate directions.

reaction | equation | compartment | EC | gene rule | PMID
Acetyl-CoA:acetyl-CoA C-acetyltransferase | CoA + acetoacetyl-CoA(4-) <-> 2 acetyl-CoA(4-) | intracellular | 2.3.1.16, 2.3.1.9 | Mlg_0688 or Mlg_2706 | -

Genes: Mlg_0688, Mlg_2706

Subsystem: Synthesis and degradation of ketone bodies